Fatty acid oxidation in an organism or community that the file does not name (part 3 of 4)
Subsystem of iCHO3K_cho_prod_generic_unblocked (LewisLabUCSD/iCHO3K), a genome-scale metabolic model of an organism or community that the file does not name. It holds 592 reactions and 86 genes.
The model file names no subsystems; reactions are grouped by the subsystem or pathway that their identifiers have in BiGG, VMH, KEGG or MetaCyc, so a group may be only a fragment of its pathway.

297. acyl-CoA thioesterase (C22:4)
   adrenyl coenzyme a + h2o -> adrenic acid + CoA + H+  (cytosol)
   Genes: 100755154 or 100752371 or 100758652 or 100773433

298. Palmitoyl Coenzyme A Hydrolase
   h2o + tetracosatetraenoyl coenzyme a -> CoA + H+ + tetracosatetraenoic acid n-6  (cytosol)
   Genes: 100753222 or 100753824 or 100755154 or 100756252 or 100756541 or 100769525 or 100769809 or 100772859 or 100773433 or 118238884

299. Palmitoyl Coenzyme A Hydrolase
   h2o + tetracosapentaenoyl coenzyme a, n-6 -> CoA + H+ + tetracosapentaenoic acid, n-6  (cytosol)
   Genes: 100753222 or 100753824 or 100755154 or 100756252 or 100756541 or 100769525 or 100769809 or 100772859 or 100773433 or 118238884

300. Palmitoyl Coenzyme A Hydrolase
   docosa-4,7,10,13,16-pentaenoyl coenzyme a + h2o -> CoA + docosa-4,7,10,13,16-pentaenoic acid (n-6) + H+  (cytosol)
   Genes: 100753222 or 100753824 or 100755154 or 100756252 or 100756541 or 100769525 or 100769809 or 100772859 or 100773433 or 118238884

301. Palmitoyl Coenzyme A Hydrolase
   13z,16z-docosadienoyl coenzyme a + h2o -> 13z,16z-docosadienoic acid + CoA + H+  (cytosol)
   Genes: 100753222 or 100753824 or 100755154 or 100756252 or 100756541 or 100769525 or 100769809 or 100772859 or 100773433 or 118238884

302. Acyl Coenzyme A Oxidase
   hexacosanoyl coa n c260coa c47h82n7o17p3s + o2 -> (2e)-hexacosenoyl coenzyme a + hydrogen peroxide  (peroxisome)
   Genes: 100767060 or 100689199

303. Enoyl Coenzyme A Hydratase
   (2e)-hexacosenoyl coenzyme a + h2o -> 3-hydroxyhexacosanoyl coenzyme a  (peroxisome)
   Genes: 100754698

304. 3-Hydroxyacyl Coenzyme A Dehydrogenase
   3-hydroxyhexacosanoyl coenzyme a + NAD+ -> 3 oxohexacosyl coa c47h80n7o18p3s + H+ + NADH  (peroxisome)
   Genes: 100754698 or 103161104

305. acyl-CoA oxidase (n-C24:0)
   Lignoceroyl coenzyme A + o2 -> hydrogen peroxide + (2e)-tetracosenoyl-coa  (peroxisome)
   Genes: 100689199

306. 3-hydroxyacyl-CoA dehydratase (n-C24:0)
   h2o + (2e)-tetracosenoyl-coa <-> 3-hydroxytetracosanoyl-coa  (peroxisome)
   Genes: 103161104 or 100754698

307. 3-hydroxyacyl-CoA dehydrogenase (n-C24:0)
   3-hydroxytetracosanoyl-coa + NAD+ -> 3-oxotetracosanoyl-coa + H+ + NADH  (peroxisome)
   Genes: 103161104 or 100754698

308. acetyl-CoA C-acyltransferase (n-C24:0)
   3-oxotetracosanoyl-coa + CoA -> acetyl-coa + docosanoyl coenzyme a  (peroxisome)
   Genes: 100754813 or 100753943

309. 3-hydroxyacyl-CoA dehydratase (n-C18:0)
   h2o + trans-octadec-2-enoyl-coa <-> 3-hydroxyoctadecanoyl-coa(4-)  (peroxisome)
   Genes: 103161104 or 100754698

310. 3-hydroxyacyl-CoA dehydrogenase (n-C18:0)
   3-hydroxyoctadecanoyl-coa(4-) + NAD+ -> 3-oxooctadecanoyl-coa(4-) + H+ + NADH  (peroxisome)
   Genes: 103161104 or 100754698

311. acyl-CoA oxidase (n-C8:0)
   o2 + octanoyl-coa (n-c8:0coa) -> hydrogen peroxide + (2e)-octenoyl coenzyme a  (peroxisome)
   Genes: 100689199

312. 3-hydroxyacyl-CoA dehydratase (n-C8:0)
   h2o + (2e)-octenoyl coenzyme a <-> (s)-3-hydroxyoctanoyl-coa  (peroxisome)
   Genes: 103161104 or 100754698

313. 3-hydroxyacyl-CoA dehydrogenase (n-C8:0)
   (s)-3-hydroxyoctanoyl-coa + NAD+ -> 3-oxo-octanoyl coenzyme a + H+ + NADH  (peroxisome)
   Genes: 103161104 or 100754698

314. acetyl-CoA C-acyltransferase (n-C8:0)
   3-oxo-octanoyl coenzyme a + CoA -> acetyl-coa + hexanoyl-coa (n-c6:0coa)  (peroxisome)
   Genes: 100754813 or 100753943

315. Medium-Chain Acyl Coenzyme A Dehydrogenase
   docosanoyl coenzyme a + FAD -> (2e)-docosenoyl coenzyme a + FADH2  (mitochondrion)
   Genes: 100767527 or 100759026 or 100763159 or 100770943

316. Enoyl Coenzyme A Hydratase
   (2e)-docosenoyl coenzyme a + h2o -> 3-hydroxydocosanoyl coenzyme a  (mitochondrion)
   Genes: 100757947 or 100754654

317. 3-Hydroxyacyl Coenzyme A Dehydrogenase
   3-hydroxydocosanoyl coenzyme a + NAD+ -> 3-oxodocosanoyl coenzyme a + H+ + NADH  (mitochondrion)
   Genes: 100757689 or 100757947 or 100761491

318. Acetyl Coenzyme A C-Acyltransferase
   3-oxodocosanoyl coenzyme a + CoA -> acetyl-coa + arachidyl coenzyme a  (mitochondrion)
   Genes: 100757947 or 100758239 or 100765829

319. Beta oxidation of long chain fatty acid
   arachidyl coenzyme a + CoA + FAD + h2o + NAD+ -> acetyl-coa + FADH2 + H+ + NADH + stearoyl-coa (n-c18:0coa)  (mitochondrion)
   Genes: 100763159 or 100759026 or (100767527 and 100757947 and 100758239 and 100753128 and 100774222) or 100773350 or 100763456

320. Beta oxidation of long chain fatty acid
   CoA + FAD + h2o + NAD+ + stearoyl-coa (n-c18:0coa) -> acetyl-coa + FADH2 + H+ + NADH + palmitoyl-coa (n-c16:0coa)  (mitochondrion)
   Genes: 100759026 and (100754654 or 100761491 or 100757947) and (100765829 or 100758239)

321. Fatty Acid Beta Oxidation (C16->C16Oh), Mitochondrial
   FAD + h2o + palmitoyl-coa (n-c16:0coa) -> 3-hydroxyhexadecanoylcoa + FADH2  (mitochondrion)
   Genes: 100767527 and 100757947

322. (S)-3-Hydroxyhexadecanoyl-CoA:NAD+ oxidoreductase Fatty acid elongation in mitochondria / Fatty acid metabolism EC:1.1.1.211 EC:1.1.1.35
   NAD+ + 3-hydroxyhexadecanoylcoa -> H+ + NADH + 3-oxohexadecanoyl-coa  (mitochondrion)
   Genes: 100757947 or 100754698 or 100761491

323. transport of 3-hydroxyhexadecanoylcoa from mitochondria into the cytosol
   3-hydroxyhexadecanoylcoa [mitochondrion] <-> 3-hydroxyhexadecanoylcoa [cytosol]
   Genes: 100761641

324. Fatty Acid Beta Oxidation (C18->C18Oh), Mitochondrial
   FAD + h2o + stearoyl-coa (n-c18:0coa) -> 3-hydroxyoctadecanoyl-coa(4-) + FADH2  (mitochondrion)
   Genes: (100759026 or 100767527) and 100757947

325. 3-hydroxyacyl-CoA dehydratase (n-C18:0)
   h2o + trans-octadec-2-enoyl-coa <-> 3-hydroxyoctadecanoyl-coa(4-)  (mitochondrion)
   Genes: 100757947

326. 3-hydroxyacyl-CoA dehydrogenase (n-C18:0)
   3-hydroxyoctadecanoyl-coa(4-) + NAD+ -> 3-oxooctadecanoyl-coa(4-) + H+ + NADH  (mitochondrion)
   Genes: 100757947 or 100761491

327. Transport of (S)-3-Hydroxyoctadecanoyl Coenzyme A from Mitochondria into the Cytosol
   3-hydroxyoctadecanoyl-coa(4-) [mitochondrion] <-> 3-hydroxyoctadecanoyl-coa(4-) [cytosol]
   Genes: 100761641

328. acyl-CoA dehydrogenase (n-C18:0)
   FAD + stearoyl-coa (n-c18:0coa) -> FADH2 + trans-octadec-2-enoyl-coa  (mitochondrion)
   Genes: 100763159 or 100759026 or 100767527 or 100770943

329. Beta oxidation fatty acid
   CoA + FAD + h2o + NAD+ + trans-octadec-2-enoyl-coa -> acetyl-coa + 7e-hexadecenoyl coenzyme a + FADH2 + H+ + NADH  (mitochondrion)
   Genes: (100759026 or 100767527) and 100757947 and 100758239

330. Beta oxidation fatty acid
   7e-hexadecenoyl coenzyme a + CoA + FAD + h2o + NAD+ -> acetyl-coa + (5E)-tetradecenoyl-CoA + FADH2 + H+ + NADH  (mitochondrion)
   Genes: (100767527 or 100759026) and 100757947 and 100758239

331. Beta oxidation fatty acid
   (5E)-tetradecenoyl-CoA + CoA + FAD + h2o + NAD+ -> acetyl-coa + (3e)c12:1 fatty acyl-coa, derived from c18:1 + FADH2 + H+ + NADH  (mitochondrion)
   Genes: 100759026 and 100757947 and 100758239

332. Beta oxidation fatty acid
   (3e)c12:1 fatty acyl-coa, derived from c18:1 + CoA + h2o + NAD+ -> acetyl-coa + decanoyl-coa (n-c10:0coa) + H+ + NADH  (mitochondrion)
   Genes: (100774222 or 100773350 or 100763456) and 100757947 and 100758239

333. Acyl-CoA Oxidase
   decanoyl-coa (n-c10:0coa) + ubiquinone-10 -> trans-dec-2-enoyl-coa + ubiquinol-10  (mitochondrion)

334. acyl-CoA dehydrogenase (n-C20:0)
   arachidyl coenzyme a + FAD -> trans-2-icosenoyl-CoA(4-) + FADH2  (mitochondrion)
   Genes: 100763159 or 100759026 or 100767527 or 100770943

335. 3-hydroxyacyl-CoA dehydratase (n-C20:0)
   trans-2-icosenoyl-CoA(4-) + h2o <-> 3-hydroxyeicosanoyl-coa (4-)  (mitochondrion)
   Genes: 100757947

336. 3-hydroxyacyl-CoA dehydrogenase (n-C20:0)
   3-hydroxyeicosanoyl-coa (4-) + NAD+ -> 3-oxoicosanoyl-coa(4-) + H+ + NADH  (mitochondrion)
   Genes: 100757947 or 100761491

337. acetyl-CoA C-acyltransferase (n-C20:0)
   3-oxoicosanoyl-coa(4-) + CoA -> acetyl-coa + stearoyl-coa (n-c18:0coa)  (mitochondrion)
   Genes: 100765829 or 100758239

338. Medium-Chain Acyl Coenzyme A Dehydrogenase
   heneicosanoyl coenzyme a + FAD -> (2e)-heneicosenoyl coenzyme a + FADH2  (mitochondrion)
   Genes: 100767527 or 100759026 or 100763159 or 100770943

339. Enoyl Coenzyme A Hydratase
   (2e)-heneicosenoyl coenzyme a + h2o -> 3-hydroxyheneicosanoyl coenzyme a  (mitochondrion)
   Genes: 100757947 or 100754654

340. 3-Hydroxyacyl Coenzyme A Dehydrogenase
   3-hydroxyheneicosanoyl coenzyme a + NAD+ -> 3-oxoheneicosanoyl coenzyme a + H+ + NADH  (mitochondrion)
   Genes: 100757689 or 100757947 or 100761491

341. Acetyl Coenzyme A C-Acyltransferase
   3-oxoheneicosanoyl coenzyme a + CoA -> nonadecanoyl coenzyme a + acetyl-coa  (mitochondrion)
   Genes: 100757947 or 100758239 or 100765829

342. Medium-Chain Acyl Coenzyme A Dehydrogenase
   nonadecanoyl coenzyme a + FAD -> (2e)-nonadecenoyl coenzyme a + FADH2  (mitochondrion)
   Genes: 100767527 or 100759026 or 100763159 or 100770943

343. Enoyl Coenzyme A Hydratase
   (2e)-nonadecenoyl coenzyme a + h2o -> 3-hydroxynonadecanoyl coenzyme a  (mitochondrion)
   Genes: 100757947 or 100754654

344. 3-Hydroxyacyl Coenzyme A Dehydrogenase
   3-hydroxynonadecanoyl coenzyme a + NAD+ -> 3-oxononadecanoyl coenzyme a + H+ + NADH  (mitochondrion)
   Genes: 100757689 or 100757947 or 100761491

345. Acetyl Coenzyme A C-Acyltransferase
   3-oxononadecanoyl coenzyme a + CoA -> acetyl-coa + heptadecanoyl coa  (mitochondrion)
   Genes: 100757947 or 100758239 or 100765829

346. Beta oxidation of long chain fatty acid (odd chain)
   CoA + FAD + h2o + heptadecanoyl coa + NAD+ -> acetyl-coa + FADH2 + H+ + NADH + pentadecanoyl coenzyme a  (mitochondrion)
   Genes: (100759026 or 100767527 or 100770943) and 100757947 and 100758239

347. acyl-CoA dehydrogenase (n-C15:0)
   FAD + pentadecanoyl coenzyme a -> (2e)-pentadecenoyl coenzyme a + FADH2  (mitochondrion)
   Genes: 100763159 or 100759026 or 100767527 or 100770943

348. 3-hydroxyacyl-CoA dehydratase (n-C15:0)
   (2e)-pentadecenoyl coenzyme a + h2o -> 3-hydroxypentadecanoyl coenzyme a  (mitochondrion)
   Genes: 100757947

349. 3-hydroxyacyl-CoA dehydrogenase (n-C15:0)
   3-hydroxypentadecanoyl coenzyme a + NAD+ -> 3-oxoisopentadecanoyl-CoA(4-) + H+ + NADH  (mitochondrion)
   Genes: 100757947 or 100761491

350. Beta oxidation of long chain fatty acid (odd chain)
   CoA + FAD + h2o + NAD+ + pentadecanoyl coenzyme a -> acetyl-coa + c13:0 fatty acyl-coa + FADH2 + H+ + NADH  (mitochondrion)
   Genes: 100767527 and 100757947 and 100758239

351. Beta oxidation of long chain fatty acid (odd chain)
   c13:0 fatty acyl-coa + CoA + FAD + h2o + NAD+ -> acetyl-coa + c11:0 fatty acyl-coa + FADH2 + H+ + NADH  (mitochondrion)
   Genes: (100759026 or 100763159) and (100754654 or 100761491) and 100757947 and (100765829 or 100758239)

352. Beta oxidation of long chain fatty acid (odd chain)
   c11:0 fatty acyl-coa + CoA + FAD + h2o + NAD+ -> acetyl-coa + c9:0 fatty acyl-coa + FADH2 + H+ + NADH  (mitochondrion)
   Genes: (100759026 or 100763159) and (100754654 or 100761491 or 100757947) and (100765829 or 100758239)

353. Beta oxidation of long chain fatty acid (odd chain)
   c9:0 fatty acyl-coa + CoA + FAD + h2o + NAD+ -> acetyl-coa + c7:0 fatty acyl-coa + FADH2 + H+ + NADH  (mitochondrion)
   Genes: 100763159 and 100754654 and 100761491 and 100765829

354. Beta oxidation of long chain fatty acid (odd chain)
   c7:0 fatty acyl-coa + CoA + FAD + h2o + NAD+ -> acetyl-coa + c5:0 fatty acyl-coa + FADH2 + H+ + NADH  (mitochondrion)
   Genes: 100763159 and 100754654 and 100761491 and 100765829

355. Beta oxidation of long chain fatty acid (odd chain)
   c5:0 fatty acyl-coa + CoA + FAD + h2o + NAD+ -> acetyl-coa + FADH2 + H+ + NADH + propanoyl-coa  (mitochondrion)
   Genes: (100774097 or 100763159 or 100766828 or 100759026) and 100757947 and 100758239

356. Dehydrogenation of Heptadecanoyl Coa
   FAD + heptadecanoyl coa -> FADH2 + trans-2-heptadecenoyl-CoA(4-)  (mitochondrion)
   Genes: 100759026

357. Hydrolysis of Heptadecenoyl Coa
   h2o + trans-2-heptadecenoyl-CoA(4-) -> CoA + H+ + trans-delta-2-heptadecanoic acid  (mitochondrion)
   Genes: 100753522 or 100755154 or 100761464 or 100758652

358. acyl-CoA dehydrogenase (n-C11:0)
   FAD + undecanoyl coenzyme a -> (2e)-undecenoyl-coa + FADH2  (mitochondrion)
   Genes: 100763159 or 100759026 or 100767527 or 100770943

359. acyl-CoA dehydrogenase (n-C9:0)
   FAD + nonanoyl coenzyme a -> (2e)-nonenoyl-coa + FADH2  (mitochondrion)
   Genes: 100763159 or 100759026 or 100767527 or 100770943

360. Medium-Chain Acyl Coenzyme A Dehydrogenase
   Docosenoyl-CoA + FAD -> trans,cis-2,13-docosadienoyl coenzyme a + FADH2  (mitochondrion)
   Genes: 100767527 or 100759026 or 100763159 or 100770943

361. Enoyl Coenzyme A Hydratase
   trans,cis-2,13-docosadienoyl coenzyme a + h2o -> 3(s)-hydroxy-13cis-docosenoyl coenzyme a  (mitochondrion)
   Genes: 100757947 or 100754654

362. 3-Hydroxyacyl Coenzyme A Dehydrogenase
   3(s)-hydroxy-13cis-docosenoyl coenzyme a + NAD+ -> 3-oxo-13cis-docosenoyl-coa + H+ + NADH  (mitochondrion)
   Genes: 100757689 or 100757947 or 100761491

363. Acetyl Coenzyme A C-Acyltransferase
   3-oxo-13cis-docosenoyl-coa + CoA -> 11z-eicosenoyl coenzyme a + acetyl-coa  (mitochondrion)
   Genes: 100757947 or 100758239 or 100765829

364. Medium-Chain Acyl Coenzyme A Dehydrogenase
   11z-eicosenoyl coenzyme a + FAD -> trans,cis-2,11-eicosadienoyl coenzyme a + FADH2  (mitochondrion)
   Genes: 100767527 or 100759026 or 100763159 or 100770943

365. Enoyl Coenzyme A Hydratase
   trans,cis-2,11-eicosadienoyl coenzyme a + h2o -> 3(s)-hydroxy-11-cis-eicosenoyl coenzyme a  (mitochondrion)
   Genes: 100757947 or 100754654

366. 3-Hydroxyacyl Coenzyme A Dehydrogenase
   3(s)-hydroxy-11-cis-eicosenoyl coenzyme a + NAD+ -> (11Z)-3-oxoicosa-11-enoyl-CoA + H+ + NADH  (mitochondrion)
   Genes: 100757689 or 100757947 or 100761491

367. Acetyl Coenzyme A C-Acyltransferase
   (11Z)-3-oxoicosa-11-enoyl-CoA + CoA -> acetyl-coa + octadecenoyl-coa (n-c18:1coa)  (mitochondrion)
   Genes: 100757947 or 100758239 or 100765829

368. Beta oxidation fatty acid
   CoA + FAD + h2o + NAD+ + octadecenoyl-coa (n-c18:1coa) -> acetyl-coa + 7z-hexadecenoyl coenzyme a + FADH2 + H+ + NADH  (mitochondrion)
   Genes: (100759026 or 100767527) and 100757947 and 100758239

369. Beta oxidation fatty acid
   7z-hexadecenoyl coenzyme a + CoA + FAD + h2o + NAD+ -> acetyl-coa + (5Z)-tetradecenoyl-CoA(4-) + FADH2 + H+ + NADH  (mitochondrion)
   Genes: (100767527 or 100759026) and 100757947 and 100758239

370. acyl-CoA dehydrogenase (n-5,C14:1)
   FAD + (5Z)-tetradecenoyl-CoA(4-) -> trans,cis-myristo-2,5-dienoyl coenzyme a + FADH2  (mitochondrion)
   Genes: 100763159 or 100759026 or 100767527 or 100770943

371. 3-hydroxyacyl-CoA dehydratase (n-5,C14:1)
   trans,cis-myristo-2,5-dienoyl coenzyme a + h2o <-> (3S,5Z)-3-hydroxytetradec-5-enoyl-CoA(4-)  (mitochondrion)
   Genes: 100757947

372. 3-hydroxyacyl-CoA dehydrogenase (n-5,C14:1)
   (3S,5Z)-3-hydroxytetradec-5-enoyl-CoA(4-) + NAD+ -> 3-oxomyrist-5-enoyl coenzyme a + H+ + NADH  (mitochondrion)
   Genes: 100757947

373. acetyl-CoA C-acyltransferase (n-5,C14:1)
   3-oxomyrist-5-enoyl coenzyme a + CoA -> acetyl-coa + 3Z-dodecenoyl-CoA  (mitochondrion)
   Genes: 100765829 or 100758239

374. Beta oxidation fatty acid
   3Z-dodecenoyl-CoA + CoA + h2o + NAD+ -> acetyl-coa + decanoyl-coa (n-c10:0coa) + H+ + NADH  (mitochondrion)
   Genes: (100774222 or 100773350 or 100763456) and 100757947 and 100758239

375. acyl-CoA dehydrogenase (n-7,C16:1)
   FAD + 7z-hexadecenoyl coenzyme a -> trans,cis-hexadeca-2,7-dienoyl coenzyme a + FADH2  (mitochondrion)
   Genes: 100759026 or 100767527 or 100770943

376. 3-hydroxyacyl-CoA dehydratase (n-7,C16:1)
   trans,cis-hexadeca-2,7-dienoyl coenzyme a + h2o <-> (s)-3-hydroxy-7-hexadecenoyl coenzyme a  (mitochondrion)
   Genes: 100757947

377. 3-hydroxyacyl-CoA dehydrogenase (n-7,C16:1)
   (s)-3-hydroxy-7-hexadecenoyl coenzyme a + NAD+ -> (7Z)-3-oxohexadecenoyl-CoA(4-) + H+ + NADH  (mitochondrion)
   Genes: 100757947

378. acetyl-CoA C-acyltransferase (n-7,C16:1)
   (7Z)-3-oxohexadecenoyl-CoA(4-) + CoA -> acetyl-coa + (5Z)-tetradecenoyl-CoA(4-)  (mitochondrion)
   Genes: 100765829 or 100758239

379. Long-Chain-Acyl Coenzyme A Dehydrogenase
   FAD + octadecenoyl-coa (n-c18:1coa) -> (2E,9Z)-octadecadienoyl-CoA(4-) + FADH2  (mitochondrion)
   Genes: 100759026 or 100770943

380. Enoyl Coenzyme A Hydratase
   (2E,9Z)-octadecadienoyl-CoA(4-) + h2o -> (s)-3-hydroxy-11-cis-octadecenoyl coenzyme a  (mitochondrion)
   Genes: 100757947 or 100754654

381. 3-Hydroxyacyl Coenzyme A Dehydrogenase
   (s)-3-hydroxy-11-cis-octadecenoyl coenzyme a + NAD+ -> (11Z)-3-oxooctadecenoyl-CoA + H+ + NADH  (mitochondrion)
   Genes: 100757689 or 100757947 or 100761491

382. Acetyl Coenzyme A C-Acyltransferase
   (11Z)-3-oxooctadecenoyl-CoA + CoA -> acetyl-coa + hexadec-2-enoyl-CoA  (mitochondrion)
   Genes: 100757947 or 100758239 or 100765829

383. Medium-Chain Acyl Coenzyme A Dehydrogenase
   13z-eicosenoyl coenzyme a + FAD -> trans,cis-2,13-eicosadienoyl coenzyme a + FADH2  (mitochondrion)
   Genes: 100767527 or 100759026 or 100763159 or 100770943

384. Enoyl Coenzyme A Hydratase
   trans,cis-2,13-eicosadienoyl coenzyme a + h2o -> 3(s)-hydroxy-13-cis-eicosenoyl coenzyme a  (mitochondrion)
   Genes: 100757947 or 100754654

385. 3-Hydroxyacyl Coenzyme A Dehydrogenase
   3(s)-hydroxy-13-cis-eicosenoyl coenzyme a + NAD+ -> (13Z)-3-oxoicosenoyl-CoA(4-) + H+ + NADH  (mitochondrion)
   Genes: 100757689 or 100757947 or 100761491

386. Acetyl Coenzyme A C-Acyltransferase
   (13Z)-3-oxoicosenoyl-CoA(4-) + CoA -> acetyl-coa + cis-vaccenoyl CoA  (mitochondrion)
   Genes: 100757947 or 100758239 or 100765829

387. Acyl Coenzyme A Oxidase
   17z-hexacosenoyl coenzyme a + o2 -> trans,cis-2,17-hexacosadienoyl coenzyme a + hydrogen peroxide  (peroxisome)
   Genes: 100767060 or 100689199

388. Enoyl Coenzyme A Hydratase
   trans,cis-2,17-hexacosadienoyl coenzyme a + h2o -> 3(s)-hydroxy-hexacosenoyl coenzyme a  (peroxisome)
   Genes: 100754698

389. 3-Hydroxyacyl Coenzyme A Dehydrogenase
   3(s)-hydroxy-hexacosenoyl coenzyme a + NAD+ -> 3-oxo-hexacosenoyl coenzyme a + H+ + NADH  (peroxisome)
   Genes: 100754698 or 103161104

390. Acetyl Coenzyme A C-Acyltransferase
   3-oxo-hexacosenoyl coenzyme a + CoA -> acetyl-coa + nervonyl coenzyme a  (peroxisome)
   Genes: 100754813 or 100765544

391. Beta oxidation of long chain fatty acid
   CoA + h2o + NAD+ + nervonyl coenzyme a + o2 -> acetyl-coa + c22:1 fatty acyl-coa + hydrogen peroxide + H+ + NADH  (peroxisome)
   Genes: 100689199 and (103161104 or 100754698) and (100757558 or 100753943 or 100754813)

392. Beta oxidation of long chain fatty acid
   c22:1 fatty acyl-coa + CoA + h2o + NAD+ + o2 -> acetyl-coa + c20:1 fatty acyl-coa + hydrogen peroxide + H+ + NADH  (peroxisome)
   Genes: 100689199 and (103161104 or 100754698) and (100757558 or 100753943 or 100754813)

393. Beta oxidation of long chain fatty acid
   c20:1 fatty acyl-coa + CoA + h2o + NAD+ + o2 -> acetyl-coa + hydrogen peroxide + H+ + NADH + octadecenoyl-coa (n-c18:1coa)  (peroxisome)
   Genes: 100689199 and (103161104 or 100754698) and (100757558 or 100753943 or 100754813)

394. Acyl Coenzyme A Oxidase
   o2 + octadecenoyl-coa (n-c18:1coa) -> (2E,9Z)-octadecadienoyl-CoA(4-) + hydrogen peroxide  (peroxisome)
   Genes: 100767060 or 100689199

395. 3-hydroxyacyl-CoA dehydratase (n-9,C18:1)
   (2E,9Z)-octadecadienoyl-CoA(4-) + h2o <-> (S)-3-hyroxy-(9Z)-octadecenoyl-CoA  (peroxisome)
   Genes: 103161104 or 100754698

396. 3-hydroxyacyl-CoA dehydrogenase (n-9,C18:1)
   (S)-3-hyroxy-(9Z)-octadecenoyl-CoA + NAD+ -> 3-oxo-(9Z)-octadecenoyl-CoA + H+ + NADH  (peroxisome)
   Genes: 103161104 or 100754698

397. acetyl-CoA C-acyltransferase (n-9,C18:1)
   3-oxo-(9Z)-octadecenoyl-CoA + CoA -> acetyl-coa + 7z-hexadecenoyl coenzyme a  (peroxisome)
   Genes: 100754813

398. Fatty Acid Beta Xoidation (C16:1->C14:1), Peroxisomal
   CoA + h2o + 7z-hexadecenoyl coenzyme a + NAD+ + o2 -> acetyl-coa + hydrogen peroxide + H+ + NADH + (5Z)-tetradecenoyl-CoA(4-)  (peroxisome)
   Genes: 100689199 and 100754698 and 103161104 and 100754813

399. Fatty Acid Beta Xoidation (C14:1->C12:1), Peroxisomal
   CoA + h2o + NAD+ + o2 + (5Z)-tetradecenoyl-CoA(4-) -> acetyl-coa + 3Z-dodecenoyl-CoA + hydrogen peroxide + H+ + NADH  (peroxisome)
   Genes: 100689199 and (100754698 or 103161104) and 100754813

400. acyl-CoA oxidase (n-5,C14:1)
   o2 + (5Z)-tetradecenoyl-CoA(4-) -> trans,cis-myristo-2,5-dienoyl coenzyme a + hydrogen peroxide  (peroxisome)
   Genes: 100689199

401. 3-hydroxyacyl-CoA dehydratase (n-5,C14:1)
   trans,cis-myristo-2,5-dienoyl coenzyme a + h2o <-> (3S,5Z)-3-hydroxytetradec-5-enoyl-CoA(4-)  (peroxisome)
   Genes: 103161104 or 100754698

402. 3-hydroxyacyl-CoA dehydrogenase (n-5,C14:1)
   (3S,5Z)-3-hydroxytetradec-5-enoyl-CoA(4-) + NAD+ -> 3-oxomyrist-5-enoyl coenzyme a + H+ + NADH  (peroxisome)
   Genes: 103161104 or 100754698

403. acetyl-CoA C-acyltransferase (n-5,C14:1)
   3-oxomyrist-5-enoyl coenzyme a + CoA -> acetyl-coa + 3Z-dodecenoyl-CoA  (peroxisome)
   Genes: 100754813

404. acyl-CoA oxidase (n-7,C16:1)
   7z-hexadecenoyl coenzyme a + o2 -> trans,cis-hexadeca-2,7-dienoyl coenzyme a + hydrogen peroxide  (peroxisome)
   Genes: 100689199

405. 3-hydroxyacyl-CoA dehydratase (n-7,C16:1)
   trans,cis-hexadeca-2,7-dienoyl coenzyme a + h2o <-> (s)-3-hydroxy-7-hexadecenoyl coenzyme a  (peroxisome)
   Genes: 103161104 or 100754698

406. 3-hydroxyacyl-CoA dehydrogenase (n-7,C16:1)
   (s)-3-hydroxy-7-hexadecenoyl coenzyme a + NAD+ -> (7Z)-3-oxohexadecenoyl-CoA(4-) + H+ + NADH  (peroxisome)
   Genes: 103161104 or 100754698

407. acetyl-CoA C-acyltransferase (n-7,C16:1)
   (7Z)-3-oxohexadecenoyl-CoA(4-) + CoA -> acetyl-coa + (5Z)-tetradecenoyl-CoA(4-)  (peroxisome)
   Genes: 100754813

408. Fatty Acid Beta Oxidation (C24:1->C22:1), Peroxisomal
   CoA + h2o + NAD+ + nervonyl coenzyme a + o2 -> acetyl-coa + Docosenoyl-CoA + hydrogen peroxide + H+ + NADH  (peroxisome)
   Genes: 100689199 and (103161104 or 100754698) and (100757558 or 100753943 or 100754813)

409. Fatty Acid Beta Oxidation (C22:1->C20:1), Peroxisomal
   CoA + Docosenoyl-CoA + h2o + NAD+ + o2 -> acetyl-coa + 11-eicosenoyl coenzyme a + hydrogen peroxide + H+ + NADH  (peroxisome)
   Genes: 100689199 and 100754698 and 103161104 and 100754813

410. Fatty Acid Beta Xoidation (C20:1->C18:1), Peroxisomal
   CoA + 11-eicosenoyl coenzyme a + h2o + NAD+ + o2 -> acetyl-coa + hydrogen peroxide + H+ + NADH + 9-octadecenoyl coenzyme a  (peroxisome)
   Genes: 100689199 and (103161104 or 100754698) and (100757558 or 100753943 or 100754813)

411. Fatty Acid Beta Xoidation (C18:1->C16:1), Peroxisomal
   CoA + h2o + NAD+ + o2 + 9-octadecenoyl coenzyme a -> acetyl-coa + hydrogen peroxide + H+ + 7z-hexadecenoyl coenzyme a + NADH  (peroxisome)
   Genes: 100689199 and 100754698 and 103161104 and 100754813

412. acyl-CoA oxidase (n-9,C22:1)
   Docosenoyl-CoA + o2 -> hydrogen peroxide + trans,cis-2,13-docosadienoyl-coa  (peroxisome)
   Genes: 100689199

413. 3-hydroxyacyl-CoA dehydratase (n-9,C22:1)
   h2o + trans,cis-2,13-docosadienoyl-coa <-> 3(s)-hydroxy-13cis-docosenoyl-coa  (peroxisome)
   Genes: 103161104 or 100754698

414. 3-hydroxyacyl-CoA dehydrogenase (n-9,C22:1)
   3(s)-hydroxy-13cis-docosenoyl-coa + NAD+ -> 3-oxo-13cis-docosenoyl-coa + H+ + NADH  (peroxisome)
   Genes: 103161104 or 100754698

415. Acetyl Coenzyme A C-Acyltransferase
   3-oxo-13cis-docosenoyl-coa + CoA -> 11z-eicosenoyl coenzyme a + acetyl-coa  (peroxisome)
   Genes: 100754813

416. Acyl Coenzyme A Oxidase
   11z-eicosenoyl coenzyme a + o2 -> trans,cis-2,11-eicosadienoyl-coa + hydrogen peroxide  (peroxisome)
   Genes: 100767060 or 100689199

417. 3-hydroxyacyl-CoA dehydratase (n-9,C20:1)
   h2o + trans,cis-2,11-eicosadienoyl-coa <-> 3(s)-hydroxy-11-cis-eicosenoyl-coa  (peroxisome)
   Genes: 103161104 or 100754698

418. 3-hydroxyacyl-CoA dehydrogenase (n-9,C20:1)
   3(s)-hydroxy-11-cis-eicosenoyl-coa + NAD+ -> (11Z)-3-oxoicosa-11-enoyl-CoA + H+ + NADH  (peroxisome)
   Genes: 103161104 or 100754698

419. Acetyl Coenzyme A C-Acyltransferase
   (11Z)-3-oxoicosa-11-enoyl-CoA + CoA -> acetyl-coa + octadecenoyl-coa (n-c18:1coa)  (peroxisome)
   Genes: 100754813

420. acyl-CoA oxidase (n-9,C24:1)
   nervonyl coenzyme a + o2 -> hydrogen peroxide + trans,cis-2,15-tetracosadienoyl-coa  (peroxisome)
   Genes: 100689199

421. Enoyl Coenzyme A Hydratase
   trans,cis-2,15-tetracosadienoyl-coa + h2o -> 3(s)-hydroxy-cis-15-tetracosaenoyl-coa  (peroxisome)
   Genes: 100754698

422. 3-hydroxyacyl-CoA dehydrogenase (n-6,C22:4)
   3(s)-hydroxy-cis-15-tetracosaenoyl-coa + NAD+ -> 3-oxo-cis-15-tetracosaenoyl-coa + H+ + NADH  (peroxisome)
   Genes: 103161104 or 100754698

423. Acetyl Coenzyme A C-Acyltransferase
   3-oxo-cis-15-tetracosaenoyl-coa + CoA -> Docosenoyl-CoA + acetyl-coa  (peroxisome)
   Genes: 100754813

424. Enoyl Coenzyme A Hydratase
   9e-tetradecenoyl coenzyme a + 6 CoA + 5 FAD + 6 h2o + 6 NAD+ -> 7 acetyl-coa + 5 FADH2 + 6 H+ + 6 NADH  (mitochondrion)
   Genes: 100757689 or 100767527 or 100759026 or 100763159 or 100754654 or 100758239 or 100765829 or 100770943

425. Enoyl Coenzyme A Hydratase
   13z-octadecenoyl coenzyme a + 8 CoA + 7 FAD + 8 h2o + 8 NAD+ -> 9 acetyl-coa + 7 FADH2 + 8 H+ + 8 NADH  (mitochondrion)
   Genes: 100757689 or 100767527 or 100759026 or 100763159 or 100754654 or 100758239 or 100765829 or 100770943

426. Enoyl Coenzyme A Hydratase
   9e-octadecenoic acid + 8 CoA + 7 FAD + 8 h2o + 8 NAD+ -> 9 acetyl-coa + 7 FADH2 + 8 H+ + 8 NADH  (mitochondrion)
   Genes: 100757689 or 100767527 or 100759026 or 100763159 or 100754654 or 100758239 or 100765829 or 100770943

427. Enoyl Coenzyme A Hydratase
   (7Z)-octadecenoyl-CoA + 8 CoA + 7 FAD + 8 h2o + 8 NAD+ -> 9 acetyl-coa + 7 FADH2 + 8 H+ + 8 NADH  (mitochondrion)
   Genes: 100757689 or 100767527 or 100759026 or 100763159 or 100754654 or 100758239 or 100765829 or 100770943

428. Enoyl Coenzyme A Hydratase
   8 CoA + 6 FAD + 8 h2o + 6Z,9Z-octadecadienoyl-CoA + 8 NAD+ -> 9 acetyl-coa + 6 FADH2 + 8 H+ + 8 NADH  (mitochondrion)
   Genes: 100757689 or 100767527 or 100759026 or 100763159 or 100754654 or 100758239 or 100765829 or 100770943

429. Enoyl Coenzyme A Hydratase
   9z-eicosenoyl coenzyme a + 9 CoA + 8 FAD + 9 h2o + 9 NAD+ -> 10 acetyl-coa + 8 FADH2 + 9 H+ + 9 NADH  (mitochondrion)
   Genes: 100757689 or 100767527 or 100759026 or 100763159 or 100754654 or 100758239 or 100765829 or 100770943

430. Enoyl Coenzyme A Hydratase
   8z,11z-eicosadienoyl coenzyme a + 9 CoA + 7 FAD + 9 h2o + 9 NAD+ -> 10 acetyl-coa + 7 FADH2 + 9 H+ + 9 NADH  (mitochondrion)
   Genes: 100757689 or 100767527 or 100759026 or 100763159 or 100754654 or 100758239 or 100765829 or 100770943

431. Enoyl Coenzyme A Hydratase
   5z,8z,11z-eicosatrienoyl coenzyme a + 9 CoA + 6 FAD + 9 h2o + 9 NAD+ -> 10 acetyl-coa + 6 FADH2 + 9 H+ + 9 NADH  (mitochondrion)
   Genes: 100757689 or 100767527 or 100759026 or 100763159 or 100754654 or 100758239 or 100765829 or 100770943

432. Enoyl Coenzyme A Hydratase
   11z-docosenoyl coenzyme a + 10 CoA + 9 FAD + 10 h2o + 10 NAD+ -> 11 acetyl-coa + 9 FADH2 + 10 H+ + 10 NADH  (mitochondrion)
   Genes: 100757689 or 100767527 or 100759026 or 100763159 or 100754654 or 100758239 or 100765829 or 100770943

433. Enoyl Coenzyme A Hydratase
   adrenyl coenzyme a + 10 CoA + 6 FAD + 10 h2o + 10 NAD+ -> 11 acetyl-coa + 6 FADH2 + 10 H+ + 10 NADH  (mitochondrion)
   Genes: 100757689 or 100767527 or 100759026 or 100763159 or 100754654 or 100758239 or 100765829 or 100770943

434. Enoyl Coenzyme A Hydratase
   10 CoA + docosa-4,7,10,13,16-pentaenoyl coenzyme a + 5 FAD + 10 h2o + 10 NAD+ -> 11 acetyl-coa + 5 FADH2 + 10 H+ + 10 NADH  (mitochondrion)
   Genes: 100757689 or 100767527 or 100759026 or 100763159 or 100754654 or 100758239 or 100765829 or 100770943

435. Enoyl Coenzyme A Hydratase
   (11z,14z)-icosadienoyl coenzyme a + 9 CoA + 7 FAD + 9 h2o + 9 NAD+ -> 10 acetyl-coa + 7 FADH2 + 9 H+ + 9 NADH  (mitochondrion)
   Genes: 100757689 or 100767527 or 100759026 or 100763159 or 100754654 or 100758239 or 100765829 or 100770943

436. Enoyl Coenzyme A Hydratase
   13z,16z-docosadienoyl coenzyme a + 10 CoA + 8 FAD + 10 h2o + 10 NAD+ -> 11 acetyl-coa + 8 FADH2 + 10 H+ + 10 NADH  (mitochondrion)
   Genes: 100757689 or 100767527 or 100759026 or 100763159 or 100754654 or 100758239 or 100765829 or 100770943

437. Enoyl Coenzyme A Hydratase
   10z,13z,16z-docosatrienoyl coenzyme a + 10 CoA + 7 FAD + 10 h2o + 10 NAD+ -> 11 acetyl-coa + 7 FADH2 + 10 H+ + 10 NADH  (mitochondrion)
   Genes: 100757689 or 100767527 or 100759026 or 100763159 or 100754654 or 100758239 or 100765829 or 100770943

438. Enoyl Coenzyme A Hydratase
   8 CoA + 5 FAD + 8 h2o + (9Z,12Z,15Z-Octadecatrienoyl) coenzyme A + 8 NAD+ -> 9 acetyl-coa + 5 FADH2 + 8 H+ + 8 NADH  (mitochondrion)
   Genes: 100757689 or 100767527 or 100759026 or 100763159 or 100754654 or 100758239 or 100765829 or 100770943

439. Enoyl Coenzyme A Hydratase
   9 CoA + eicosatetranoyl coenzyme a + 5 FAD + 9 h2o + 9 NAD+ -> 10 acetyl-coa + 5 FADH2 + 9 H+ + 9 NADH  (mitochondrion)
   Genes: 100757689 or 100767527 or 100759026 or 100763159 or 100754654 or 100758239 or 100765829 or 100770943

440. Enoyl Coenzyme A Hydratase
   clupanodonyl coa + 10 CoA + 5 FAD + 10 h2o + 10 NAD+ -> 11 acetyl-coa + 5 FADH2 + 10 H+ + 10 NADH  (mitochondrion)
   Genes: 100757689 or 100767527 or 100759026 or 100763159 or 100754654 or 100758239 or 100765829 or 100770943

441. Enoyl Coenzyme A Hydratase
   11z,14z,17z-eicosatrienoyl coenzyme a + 9 CoA + 6 FAD + 9 h2o + 9 NAD+ -> 10 acetyl-coa + 6 FADH2 + 9 H+ + 9 NADH  (mitochondrion)
   Genes: 100757689 or 100767527 or 100759026 or 100763159 or 100754654 or 100758239 or 100765829 or 100770943

442. Enoyl Coenzyme A Hydratase
   13z,16z,19z-docosatrienoyl coenzyme a + 10 CoA + 7 FAD + 10 h2o + 10 NAD+ -> 11 acetyl-coa + 7 FADH2 + 10 H+ + 10 NADH  (mitochondrion)
   Genes: 100757689 or 100767527 or 100759026 or 100763159 or 100754654 or 100758239 or 100765829 or 100770943

443. Enoyl Coenzyme A Hydratase
   10z,13z,16z,19z-docosatetraenoyl coenzyme a + 10 CoA + 6 FAD + 10 h2o + 10 NAD+ -> 11 acetyl-coa + 6 FADH2 + 10 H+ + 10 NADH  (mitochondrion)
   Genes: 100757689 or 100767527 or 100759026 or 100763159 or 100754654 or 100758239 or 100765829 or 100770943